Pathway: Biosynthesis of nucleotide sugars - Kaistia sp. 32K
KEGG pathway kai01250
Organism: Kaistia sp. 32K (Prokaryotes > Bacteria > Alphaproteobacteria > Kaistia)
Derived from the reference map by orthology, which does not show that the pathway is active here.
Class: Pathway map

[UDP-MurNAc biosynthesis, Fru-6P => UDP-MurNAc (module M00995, complete in this genome)]
1) D-Fructose 6-phosphate => D-Glucosamine 6-phosphate. L-Glutamine + D-Fructose 6-phosphate <=> L-Glutamate + D-Glucosamine 6-phosphate (R00768, EC 2.6.1.16). Catalysed by glutamine---fructose-6-phosphate transaminase (isomerizing): glmS_1 (K32_22260), glmS_2 (K32_31130).
2) D-Glucosamine 6-phosphate => alpha-D-Glucosamine 1-phosphate. alpha-D-Glucosamine 1-phosphate <=> D-Glucosamine 6-phosphate (R02060, EC 5.4.2.10). Catalysed by phosphoglucosamine mutase: glmM (K32_35450).
3) alpha-D-Glucosamine 1-phosphate => N-Acetyl-alpha-D-glucosamine 1-phosphate. Acetyl-CoA + alpha-D-Glucosamine 1-phosphate <=> CoA + N-Acetyl-alpha-D-glucosamine 1-phosphate (R05332, EC 2.3.1.157). Catalysed by bifunctional UDP-N-acetylglucosamine pyrophosphorylase / glucosamine-1-phosphate N-acetyltransferase: glmU (K32_22270).
4) N-Acetyl-alpha-D-glucosamine 1-phosphate => UDP-N-acetyl-alpha-D-glucosamine. UTP + N-Acetyl-alpha-D-glucosamine 1-phosphate <=> Diphosphate + UDP-N-acetyl-alpha-D-glucosamine (R00416, EC 2.7.7.23). Catalysed by bifunctional UDP-N-acetylglucosamine pyrophosphorylase / glucosamine-1-phosphate N-acetyltransferase: glmU.
5) UDP-N-acetyl-alpha-D-glucosamine => UDP-N-acetyl-3-(1-carboxyvinyl)-D-glucosamine. Phosphoenolpyruvate + UDP-N-acetyl-alpha-D-glucosamine <=> UDP-N-acetyl-3-(1-carboxyvinyl)-D-glucosamine + Orthophosphate (R00660, EC 2.5.1.7). Catalysed by UDP-N-acetylglucosamine 1-carboxyvinyltransferase: murA (K32_03780).
6) UDP-N-acetyl-3-(1-carboxyvinyl)-D-glucosamine => UDP-N-acetylmuramate. UDP-N-acetylmuramate + NAD+ <=> UDP-N-acetyl-3-(1-carboxyvinyl)-D-glucosamine + NADH + H+ (R03191, EC 1.3.1.98). Catalysed by UDP-N-acetylmuramate dehydrogenase: murB (K32_11710). Alternatively: UDP-N-acetylmuramate + NADP+ <=> UDP-N-acetyl-3-(1-carboxyvinyl)-D-glucosamine + NADPH + H+ (R03192, EC 1.3.1.98). Catalysed by UDP-N-acetylmuramate dehydrogenase: murB.

[ADP-LDmanHep biosynthesis, sedoheptulose-7P => ADP-LDmanHep (module M00064, complete in this genome)]
1) Sedoheptulose 7-phosphate <=> D-glycero-beta-D-manno-Heptose 7-phosphate (R05645, EC 5.3.1.28). Catalysed by D-sedoheptulose 7-phosphate isomerase: gmhA (K32_09570).
2) D-glycero-beta-D-manno-Heptose 7-phosphate => D-glycero-beta-D-manno-Heptose 1,7-bisphosphate. ATP + D-glycero-beta-D-manno-Heptose 7-phosphate <=> ADP + D-glycero-beta-D-manno-Heptose 1,7-bisphosphate (R05646, EC 2.7.1.167). Catalysed by D-beta-D-heptose 7-phosphate kinase / D-beta-D-heptose 1-phosphate adenosyltransferase: hldE (K32_20080).
3) D-glycero-beta-D-manno-Heptose 1,7-bisphosphate => D-glycero-beta-D-manno-Heptose 1-phosphate. D-glycero-beta-D-manno-Heptose 1,7-bisphosphate + H2O <=> D-glycero-beta-D-manno-Heptose 1-phosphate + Orthophosphate (R05647, EC 3.1.3.82). Catalysed by D-glycero-D-manno-heptose 1,7-bisphosphate phosphatase: K32_20090.
4) D-glycero-beta-D-manno-Heptose 1-phosphate => ADP-D-glycero-beta-D-manno-heptose. ATP + D-glycero-beta-D-manno-Heptose 1-phosphate <=> Diphosphate + ADP-D-glycero-beta-D-manno-heptose (R05644, EC 2.7.7.70). Catalysed by D-beta-D-heptose 7-phosphate kinase / D-beta-D-heptose 1-phosphate adenosyltransferase: hldE.
5) ADP-D-glycero-beta-D-manno-heptose <=> ADP-L-glycero-beta-D-manno-heptose (R05176, EC 5.1.3.20). Catalysed by ADP-L-glycero-D-manno-heptose 6-epimerase: hldD (K32_20100).

[dTDP-L-Rha biosynthesis, Glc-1P => dTDP-L-Rha (module M00793, complete in this genome)]
1) D-Glucose 1-phosphate => dTDP-glucose. dTTP + D-Glucose 1-phosphate <=> Diphosphate + dTDP-glucose (R02328, EC 2.7.7.24). Catalysed by glucose-1-phosphate thymidylyltransferase: K32_31370.
2) dTDP-glucose => dTDP-4-oxo-6-deoxy-D-glucose. dTDP-glucose <=> dTDP-4-oxo-6-deoxy-D-glucose + H2O (R06513, EC 4.2.1.46). Catalysed by dTDP-glucose 4,6-dehydratase: rffB (K32_31390).
3) dTDP-4-oxo-6-deoxy-D-glucose <=> dTDP-4-dehydro-beta-L-rhamnose (R06514, EC 5.1.3.13). Catalysed by dTDP-4-dehydrorhamnose 3,5-epimerase: K32_31340.
4) dTDP-4-dehydro-beta-L-rhamnose => dTDP-L-rhamnose. dTDP-L-rhamnose + NADP+ <=> dTDP-4-dehydro-beta-L-rhamnose + NADPH + H+ (R02777, EC 1.1.1.133). Catalysed by dTDP-4-dehydrorhamnose reductase: K32_31380.

[UDP-Glc biosynthesis, Glc => UDP-Glc (module M00549, complete in this genome)]
1) alpha-D-Glucose => alpha-D-Glucose 6-phosphate. ATP + alpha-D-Glucose <=> ADP + alpha-D-Glucose 6-phosphate (R01786, EC 2.7.1.2). Catalysed by glucokinase: glk (K32_46280); glucokinase: K32_09560, K32_20340.
2) alpha-D-Glucose 6-phosphate => D-Glucose 1-phosphate. D-Glucose 1-phosphate <=> alpha-D-Glucose 6-phosphate (R00959, EC 5.4.2.2). Catalysed by phosphoglucomutase: celB_1 (K32_25080); phosphomannomutase / phosphoglucomutase: K32_47810.
3) D-Glucose 1-phosphate => UDP-glucose. UTP + D-Glucose 1-phosphate <=> Diphosphate + UDP-glucose (R00289, EC 2.7.7.9). Catalysed by UTP--glucose-1-phosphate uridylyltransferase: K32_36400.

[GDP-Man biosynthesis, Fru-6P => GDP-Man (module M01000, complete in this genome)]
1) D-Fructose 6-phosphate <=> D-Mannose 6-phosphate. D-Mannose 6-phosphate <=> D-Fructose 6-phosphate (R00772, EC 5.3.1.8). Catalysed by mannose-6-phosphate isomerase: K32_34090; mannose-1-phosphate guanylyltransferase / mannose-6-phosphate isomerase: manC (K32_01980).
2) D-Mannose 6-phosphate <=> D-Mannose 1-phosphate (R01818, EC 5.4.2.8). Catalysed by phosphomannomutase / phosphoglucomutase: K32_47810.
3) D-Mannose 1-phosphate => GDP-mannose. GTP + D-Mannose 1-phosphate <=> Diphosphate + GDP-mannose (R00885, EC 2.7.7.13). Catalysed by mannose-1-phosphate guanylyltransferase / mannose-6-phosphate isomerase: manC.

[GDP-L-Fuc biosynthesis, GDP-Man => GDP-L-Fuc (module M01016, complete in this genome)]
1) GDP-mannose => GDP-4-dehydro-6-deoxy-D-mannose. GDP-mannose <=> GDP-4-dehydro-6-deoxy-D-mannose + H2O (R00888, EC 4.2.1.47). Catalysed by GDPmannose 4,6-dehydratase: gmd (K32_21100).
2) GDP-4-dehydro-6-deoxy-D-mannose => GDP-L-fucose. GDP-L-fucose + NADP+ <=> GDP-4-dehydro-6-deoxy-D-mannose + NADPH + H+ (R05692, EC 1.1.1.271). Catalysed by GDP-L-fucose synthase: fcl (K32_21090).

[UDP-GlcA/GalA biosynthesis, UDP-Glc => UDP-GlcA => UDP-GalA (module M00999, complete in this genome)]
1) UDP-glucose => UDP-glucuronate. UDP-glucose + H2O + 2 NAD+ <=> UDP-glucuronate + 2 NADH + 2 H+ (R00286, EC 1.1.1.22). Catalysed by UDPglucose 6-dehydrogenase: rkpK (K32_18470).
2) UDP-glucuronate <=> UDP-D-galacturonate (R01385, EC 5.1.3.6). Catalysed by UDP-glucuronate 4-epimerase: uge (K32_45930).

[CDP-Abe biosynthesis, Glc-1P => CDP-Abe (module M01030, partly present)]
1) D-Glucose 1-phosphate => CDP-glucose. CTP + D-Glucose 1-phosphate <=> Diphosphate + CDP-glucose (R00956, EC 2.7.7.33). Catalysed by glucose-1-phosphate cytidylyltransferase: rfbF (K32_21020), gcd1 (K32_25450).
2) CDP-glucose => CDP-4-dehydro-6-deoxy-D-glucose. CDP-glucose <=> CDP-4-dehydro-6-deoxy-D-glucose + H2O (R02426, EC 4.2.1.45). Catalysed by CDP-glucose 4,6-dehydratase: rfbG (K32_25460).
3) CDP-4-dehydro-6-deoxy-D-glucose => CDP-4-dehydro-3,6-dideoxy-D-glucose. CDP-4-dehydro-3,6-dideoxy-D-glucose + NAD+ + H2O <=> CDP-4-dehydro-6-deoxy-D-glucose + NADH + H+ (R03391, EC 1.17.1.1). Catalysed by CDP-4-dehydro-6-deoxyglucose reductase, E1: K32_25470. Alternatively: CDP-4-dehydro-3,6-dideoxy-D-glucose + NADP+ + H2O <=> CDP-4-dehydro-6-deoxy-D-glucose + NADPH + H+ (R03392, EC 1.17.1.1). Catalysed by CDP-4-dehydro-6-deoxyglucose reductase, E1: K32_25470.
4) CDP-4-dehydro-3,6-dideoxy-D-glucose => CDP-abequose. Reaction R08711. No gene is listed for this step.

[CMP-KDO biosynthesis, ribulose-5P => CMP-KDO (module M00063, partly present)]
1) D-Ribulose 5-phosphate => D-Arabinose 5-phosphate. D-Arabinose 5-phosphate <=> D-Ribulose 5-phosphate (R01530, EC 5.3.1.13). Catalysed by arabinose-5-phosphate isomerase: K32_36770.
2) D-Arabinose 5-phosphate => 3-Deoxy-D-manno-octulosonate 8-phosphate. 3-Deoxy-D-manno-octulosonate 8-phosphate + Orthophosphate <=> Phosphoenolpyruvate + D-Arabinose 5-phosphate + H2O (R03254, EC 2.5.1.55). Catalysed by 2-dehydro-3-deoxyphosphooctonate aldolase (KDO 8-P synthase): kdsA (K32_18620).
3) 3-Deoxy-D-manno-octulosonate 8-phosphate => 3-Deoxy-D-manno-octulosonate. Reaction R03350. No gene is listed for this step.
4) 3-Deoxy-D-manno-octulosonate => CMP-3-deoxy-D-manno-octulosonate. CTP + 3-Deoxy-D-manno-octulosonate <=> Diphosphate + CMP-3-deoxy-D-manno-octulosonate (R03351, EC 2.7.7.38). Catalysed by 3-deoxy-manno-octulosonate cytidylyltransferase (CMP-KDO synthetase): kdsB (K32_48040).

[UDP-MurNAc biosynthesis, anhMurNAc => UDP-MurNAc (module M00996, partly present)]
1) 1,6-Anhydro-N-acetyl-beta-muramate => N-Acetylmuramic acid 6-phosphate. ATP + 1,6-Anhydro-N-acetyl-beta-muramate + H2O <=> ADP + N-Acetylmuramic acid 6-phosphate (R12755, EC 2.7.1.170). Catalysed by anhydro-N-acetylmuramic acid kinase: anmK (K32_16980).
2) N-Acetylmuramic acid 6-phosphate => N-Acetylmuramate. Reaction R11785. No gene is listed for this step.
3) N-Acetylmuramate => N-Acetylmuramic acid alpha-1-phosphate. N-Acetylmuramate + ATP <=> N-Acetylmuramic acid alpha-1-phosphate + ADP (R11024, EC 2.7.1.221). Catalysed by N-acetylmuramate 1-kinase: K32_45130.
4) N-Acetylmuramic acid alpha-1-phosphate => UDP-N-acetylmuramate. N-Acetylmuramic acid alpha-1-phosphate + UTP <=> UDP-N-acetylmuramate + Diphosphate (R11025, EC 2.7.7.99). Catalysed by N-acetyl-alpha-D-muramate 1-phosphate uridylyltransferase: galF (K32_45140).

[GDP-DDmanHep biosynthesis, sedoheptulose-7P => GDP-DDmanHep (module M01028, partly present)]
1) Sedoheptulose 7-phosphate <=> D-glycero-alpha-D-manno-Heptose 7-phosphate (R09769, EC 5.3.1.28). Catalysed by D-sedoheptulose 7-phosphate isomerase: gmhA.
2) D-glycero-alpha-D-manno-Heptose 7-phosphate => D-glycero-alpha-D-manno-Heptose 1,7-bisphosphate. Reaction R09770. No gene is listed for this step.
3) D-glycero-alpha-D-manno-Heptose 1,7-bisphosphate => D-glycero-alpha-D-manno-Heptose 1-phosphate. D-glycero-alpha-D-manno-Heptose 1,7-bisphosphate + H2O <=> D-glycero-alpha-D-manno-Heptose 1-phosphate + Orthophosphate (R09771, EC 3.1.3.83). Catalysed by D-glycero-D-manno-heptose 1,7-bisphosphate phosphatase: K32_20090.
4) D-glycero-alpha-D-manno-Heptose 1-phosphate => GDP-D-glycero-alpha-D-manno-heptose. Reaction R09772. No gene is listed for this step.

[Further reactions]
- UDP-2-acetamido-2-deoxy-alpha-D-ribo-hex-3-uluronate => UDP-2-acetamido-3-amino-2,3-dideoxy-alpha-D-glucuronate. UDP-2-acetamido-2-deoxy-alpha-D-ribo-hex-3-uluronate + L-Glutamate <=> UDP-2-acetamido-3-amino-2,3-dideoxy-alpha-D-glucuronate + 2-Oxoglutarate (R10141, EC 2.6.1.98). Catalysed by UDP-2-acetamido-2-deoxy-ribo-hexuluronate aminotransferase: K32_26990.
- UDP-glucuronate => UDP-D-xylose. UDP-glucuronate <=> UDP-D-xylose + CO2 (R01384, EC 4.1.1.35). Catalysed by UDP-glucuronate decarboxylase: K32_27890.
- UDP-glucose <=> UDP-alpha-D-galactose (R00291, EC 5.1.3.2). Catalysed by UDP-glucose 4-epimerase: K32_19010, K32_36380.
- D-Glucose 1-phosphate => ADP-glucose. ATP + D-Glucose 1-phosphate <=> Diphosphate + ADP-glucose (R00948, EC 2.7.7.27). Catalysed by glucose-1-phosphate adenylyltransferase: glgC (K32_04890).
- alpha-D-Glucose 6-phosphate <=> D-Fructose 6-phosphate (R13199, EC 5.3.1.9). Catalysed by glucose-6-phosphate isomerase: pgi (K32_17200).
- N-Acetyl-D-glucosamine => N-Acetyl-alpha-D-glucosamine 1-phosphate. N-Acetyl-D-glucosamine + ATP <=> N-Acetyl-alpha-D-glucosamine 1-phosphate + ADP (R08968, EC 2.7.1.162, 2.7.1.-). Catalysed by N-acetylmuramate 1-kinase: K32_45130.
- D-Fructose => D-Fructose 6-phosphate. ATP + D-Fructose <=> ADP + D-Fructose 6-phosphate (R00760, EC 2.7.1.4). Catalysed by fructokinase: K32_22290.

[Modules complete in this genome]
- ADP-LDmanHep biosynthesis, sedoheptulose-7P => ADP-LDmanHep (M00064)
- UDP-Glc biosynthesis, Glc => UDP-Glc (M00549)
- dTDP-L-Rha biosynthesis, Glc-1P => dTDP-L-Rha (M00793)
- UDP-GlcNAc biosynthesis, prokaryotes, Fru-6P => UDP-GlcNAc (M00909)
- UDP-MurNAc biosynthesis, Fru-6P => UDP-MurNAc (M00995)
- GDP-L-Fuc biosynthesis, GDP-Man => GDP-L-Fuc (M01016)
- UDP-GlcA/GalA biosynthesis, UDP-Glc => UDP-GlcA => UDP-GalA (M00999)
- GDP-Man biosynthesis, Fru-6P => GDP-Man (M01000)
